Path2Models BMID000000142698: Alanine, aspartate and glutamate metabolism
Organism: Corynebacterium ulcerans 809
25 reactions and 22 genes.
The model assigns no subsystems; reactions are grouped by the KEGG pathway of their KEGG reaction, so a group may be only a fragment of its pathway. Arrows are two-way because the pipeline did not curate directions.

- H2O + L-glutamine zwitterion + 5-phosphoribosyl diphosphate ⇌ diphosphate(3-) + 5-phosphonato-D-ribosylaminium(1-) + L-glutamate in the intracellular. 5-phosphoribosylamine:diphosphate phospho-alpha-D-ribosyltransferase (glutamate-amidating) (EC 2.4.2.14), encoded by purF.
- H2O + 2 ATP + L-glutamine zwitterion + bicarbonate ⇌ 2 H(+) + carbamoyl phosphate(2-) + 2 ADP + L-glutamate + phosphate in the intracellular. hydrogen-carbonate:L-glutamine amido-ligase (ADP-forming, carbamate-phosphorylating) (EC 6.3.5.5), encoded by carB or carA.
- H(+) + N-carbamoyl-L-aspartate(2-) + phosphate ⇌ carbamoyl phosphate(2-) + L-aspartate(1-) in the intracellular. carbamoyl-phosphate:L-aspartate carbamoyltransferase (EC 2.1.3.2), encoded by CULC809_RS06330.
- H(+) + IMP(2-) + L-aspartate(1-) + GTP ⇌ 2 H(+) + GDP(2-) + N(6)-(1,2-dicarboxylatoethyl)-AMP(4-) + phosphate in the intracellular. IMP:L-aspartate ligase (GDP-forming) (EC 6.3.4.4), encoded by CULC809_RS09885.
- AMP + fumarate(2-) ⇌ N(6)-(1,2-dicarboxylatoethyl)-AMP(4-) in the intracellular. N6-(1,2-dicarboxyethyl)AMP AMP-lyase (fumarate-forming) (EC 4.3.2.2), encoded by purB.
- H2O + ATP + L-glutamine zwitterion + L-aspartate(1-) ⇌ H(+) + diphosphate(3-) + AMP + L-asparagine zwitterion + L-glutamate in the intracellular. L-aspartate:L-glutamine amido-ligase (AMP-forming) (EC 6.3.5.4), encoded by asnB or CULC809_RS07615.
- NH4(+) + L-aspartate(1-) ⇌ L-asparagine zwitterion + H2O in the intracellular. L-Asparagine amidohydrolase (EC 3.5.1.1, 3.5.1.38, 3.5.5.4), encoded by CULC809_RS07615 or asnB.
- H(+) + diphosphate(3-) + AMP + L-asparagine zwitterion ⇌ NH4(+) + ATP + L-aspartate(1-) in the intracellular. L-aspartate:ammonia ligase (AMP-forming) (EC 6.3.1.1, 6.3.5.4), encoded by CULC809_RS07615 or asnB.
- H(+) + diphosphate(3-) + AMP + (N(omega)-L-arginino)succinate(1-) ⇌ L-citrulline zwitterion + ATP + L-aspartate(1-) in the intracellular. L-Citrulline:L-aspartate ligase (AMP-forming) (EC 6.3.4.5), encoded by CULC809_RS05180.
- NH4(+) + fumarate(2-) ⇌ L-aspartate(1-) in the intracellular. L-Aspartate ammonia-lyase (EC 3.5.1.38, 4.3.1.1), encoded by aspA.
- pyruvate + L-aspartate(1-) ⇌ L-alanine zwitterion + oxaloacetate in the intracellular. L-alanine:oxaloacetate aminotransferase (EC 2.6.1.12), encoded by ald or CULC809_RS10255.
- pyruvate + L-glutamate ⇌ 2-oxoglutarate + L-alanine zwitterion in the intracellular. L-Alanine:2-oxoglutarate aminotransferase (EC 2.6.1.2), encoded by CULC809_RS10255 or ald.
- H2O + NADP(+) + L-glutamate ⇌ H(+) + NH4(+) + 2-oxoglutarate + NADPH in the intracellular. L-Glutamate:NADP+ oxidoreductase (deaminating) (EC 1.4.1.13, 1.4.1.2, 1.4.1.3, 1.4.1.4), encoded by gdhA.
- H2O + NAD(+) + L-glutamate ⇌ H(+) + NADH(2-) + NH4(+) + 2-oxoglutarate in the intracellular. L-glutamate:NAD+ oxidoreductase (deaminating) (EC 1.4.1.2, 1.4.1.3, 1.4.1.4), encoded by gdhA.
- H(+) + NADH(2-) + 2-oxoglutarate + L-glutamine zwitterion ⇌ NAD(+) + 2 L-glutamate in the intracellular. L-glutamate:NAD+ oxidoreductase (transaminating) (EC 1.4.1.14), encoded by gdhA or asnB.
- H(+) + L-glutamine zwitterion + ADP + phosphate ⇌ NH4(+) + ATP + L-glutamate in the intracellular. L-Glutamate:ammonia ligase (ADP-forming) (EC 6.3.1.2), encoded by glnA or CULC809_RS08020.
- L-glutamine zwitterion + beta-D-fructofuranose 6-phosphate(2-) ⇌ 2-ammonio-2-deoxy-D-glucopyranose 6-phosphate(1-) + L-glutamate in the intracellular. L-glutamine:D-fructose-6-phosphate isomerase (deaminating) (EC 2.6.1.16), encoded by glmS or nagB.
- H2O + L-glutamine zwitterion ⇌ NH4(+) + L-glutamate in the intracellular. L-Glutamine amidohydrolase (EC 1.4.1.13, 1.4.7.1, 3.5.1.2, 3.5.1.38, 4.3.3.6, 6.3.5.4, 6.3.5.5), encoded by glnA or CULC809_RS08020.
- H(+) + 2-oxoglutarate + L-glutamine zwitterion + NADPH ⇌ NADP(+) + 2 L-glutamate in the intracellular. L-Glutamate:NADP+ oxidoreductase (transaminating) (EC 1.4.1.13), encoded by gdhA or asnB.
- oxaloacetate + L-glutamate ⇌ 2-oxoglutarate + L-aspartate(1-) in the intracellular. L-Aspartate:2-oxoglutarate aminotransferase (EC 2.6.1.1), encoded by CULC809_RS10255.
- 2 H(+) + succinate(2-) + NADPH ⇌ 4-oxobutanoate + H2O + NADP(+) in the intracellular. Succinate-semialdehyde:NADP+ oxidoreductase (EC 1.2.1.16, 1.2.1.79), encoded by CULC809_RS03515 or CULC809_RS10300 or CULC809_RS11025 or CULC809_RS11040.
- 2 H(+) + NADH(2-) + succinate(2-) ⇌ 4-oxobutanoate + H2O + NAD(+) in the intracellular. Succinate-semialdehyde:NAD+ oxidoreductase (EC 1.2.1.16, 1.2.1.24), encoded by CULC809_RS03515 or CULC809_RS10300 or CULC809_RS11025 or CULC809_RS11040.
- H2O + L-alanine zwitterion + NAD(+) ⇌ H(+) + NADH(2-) + NH4(+) + pyruvate in the intracellular. L-Alanine:NAD+ oxidoreductase (deaminating) (EC 1.4.1.1), encoded by ald or CULC809_RS10255.
- pyruvate + glycine ⇌ L-alanine zwitterion + glyoxylate in the intracellular. L-Alanine:glyoxylate aminotransferase (EC 2.6.1.44), encoded by ald or CULC809_RS10255.
- L-argininium(1+) + fumarate(2-) ⇌ (N(omega)-L-arginino)succinate(1-) in the intracellular. 2-(Nomega-L-arginino)succinate arginine-lyase (fumarate-forming) (EC 4.3.2.1), encoded by argH.